AGORA2 Dorea formicigenerans ATCC 27755: Vitamin B6 metabolism
Organism: Dorea formicigenerans ATCC 27755
6 reactions and 7 genes.

reaction | equation | compartment | EC | gene rule | PMID
Pyridoxine biosynthesis glutamine amidotransferase | Glyceraldehyde 3-phosphate + L-glutamine + D-ribulose 5-phosphate(2-) => L-glutamate + 3 Water + proton + hydrogenphosphate + Pyridoxal 5-phosphate | cytosol | 2.4.2.- | g.1356.peg.1845 or g.1356.peg.1661 | -
O-Phospho-4-hydroxy-L-threonine:2-oxoglutarate aminotransferase | L-glutamate + 2-Oxo-3-hydroxy-4-phosphobutanoate <=> 2-Oxoglutarate + O-Phospho-4-hydroxy-L-threonine | cytosol | 2.6.1.52 | 411461.4.533.peg | -
4-Hydroxy-L-threonine synthase | Water + O-Phospho-4-hydroxy-L-threonine => 4-Hydroxy-L-threonine + hydrogenphosphate | cytosol | 4.2.3.1 | g.1356.peg.1779 | -
Pyridoxamine Kinase | ATP + Pyridoxamine => ADP + proton + Pyridoxamine 5-phosphate | cytosol | 2.7.1.35 | g.1356.peg.1293 or g.1356.peg.444 | -
Pyridoxal Kinase | ATP + Pyridoxal => ADP + proton + Pyridoxal 5-phosphate | cytosol | 2.7.1.35 | 411461.4.2343_11.peg | -
Pyridoxine Kinase | ATP + Pyridoxine => ADP + proton + Pyridoxine 5-phosphate | cytosol | 2.7.1.35 | g.1356.peg.1293 or g.1356.peg.444 | -

Genes: g.1356.peg.1779, 411461.4.533.peg, g.1356.peg.1845, g.1356.peg.1661, g.1356.peg.1293, g.1356.peg.444, 411461.4.2343_11.peg